Pseudomonas putida KT2440 merged with RP_model_1_4 (brsynth/rptools): seed:Heme and Siroheme Biosynthesis/Uroporphyrinogen III to Siroheme
Organism: Pseudomonas putida KT2440
14 reactions and 12 genes.

1. RA7908584, EC 4.1.1.37
   4 H(+) + uroporphyrinogen I => 4 CO2 + coproporphyrinogen I  (cytoplasm)
   Genes: DCUP_PSEPK
   Rhea 31239, 31240; KEGG R04972; MetaNetX MNXR105141

2. R1D4F4F2, EC 1.2.1.70
   H(+) + NADPH + Glu-tRNA(Glu) => (S)-4-amino-5-oxopentanoate + NADP(+) + tRNA(Glu)  (cytoplasm)
   Genes: HEM1_PSEPK
   KEGG R04109; MetaNetX MNXR100294

3. R8B9B0F03, EC 5.4.3.8
   (S)-4-amino-5-oxopentanoate => 5-aminolevulinate  (cytoplasm)
   Genes: GSA_PSEPK
   Rhea 14265, 14266; KEGG R02272; MetaNetX MNXR99850

4. RBC32739D, EC 4.2.1.24
   2 5-aminolevulinate => H(+) + 2 H2O + porphobilinogen  (cytoplasm)
   Genes: Q88HN1_PSEPK or Q88IT6_PSEPK
   Rhea 24064, 24065; KEGG R00036; MetaNetX MNXR103095

5. R1F7067FD, EC 2.5.1.61, 4.3.1.8
   H2O + 4 porphobilinogen => 4 NH4(+) + preuroporphyrinogen(8-)  (cytoplasm)
   Genes: HEM3_PSEPK
   Rhea 13185, 13186; KEGG R00084; MetaNetX MNXR100658

6. R40D1D1F, EC 4.2.1.75
   preuroporphyrinogen(8-) => H2O + uroporphyrinogen III  (cytoplasm)
   Genes: Q88RE4_PSEPK
   Rhea 18965, 18966; KEGG R03165; MetaNetX MNXR105139

7. R4799A1CC, EC 4.1.1.37
   4 H(+) + uroporphyrinogen III => 4 CO2 + coproporphyrinogen III  (cytoplasm)
   Genes: DCUP_PSEPK
   Rhea 19865, 19866; KEGG R03197; MetaNetX MNXR105140

8. R8C29940F, EC 1.3.98.3, 1.3.99.22
   2 S-adenosyl-L-methionine + coproporphyrinogen III => 2 CO2 + 2 5'-deoxyadenosine + protoporphyrinogen IX + 2 L-methionine  (cytoplasm)
   Genes: Q88F35_PSEPK
   Rhea 15425, 15426; KEGG R06895; MetaNetX MNXR96881

9. R585D4905, EC 1.3.3.4
   2 protoporphyrinogen IX + 3 O2 => 6 H2O + 2 protoporphyrin IX  (cytoplasm)
   MetaNetX MNXR103128

10. RE7CA1416, EC 1.3.3.3
   2 H(+) + O2 + coproporphyrinogen III => 2 CO2 + 2 H2O + protoporphyrinogen IX  (cytoplasm)
   Genes: HEM6_PSEPK
   Rhea 18257, 18258; KEGG R03220; MetaNetX MNXR96880

11. RC2158FA0, EC 2.1.1.107
   2 S-adenosyl-L-methionine + uroporphyrinogen III => H(+) + 2 S-adenosyl-L-homocysteine + precorrin-2  (cytoplasm)
   Genes: CYSG_PSEPK or Q88L45_PSEPK
   Rhea 32459, 32460; KEGG R03194; MetaNetX MNXR105137

12. RC5502FE5, EC 1.3.1.76
   precorrin-2 + NAD(+) => 2 H(+) + NADH + sirohydrochlorin  (cytoplasm)
   Genes: CYSG_PSEPK
   Rhea 15613, 15614; KEGG R03947; MetaNetX MNXR104373

13. RA52020E4, EC 4.99.1.4
   Fe(2+) + sirohydrochlorin => 2 H(+) + siroheme  (cytoplasm)
   Genes: CYSG_PSEPK
   Rhea 24360, 24361; KEGG R02864; MetaNetX MNXR104375

14. RB9D38C7E, EC 6.1.1.17, 6.1.1.24
   ATP + L-glutamate + tRNA(Glu) => diphosphate + AMP + Glu-tRNA(Glu)  (cytoplasm)
   Genes: SYE_PSEPK
   KEGG R05578; MetaNetX MNXR100295